beta-Alanine metabolism in an organism or community that the file does not name
Subsystem of photoautotrophy (WiFuchs/cvmax), a genome-scale metabolic model of an organism or community that the file does not name. It holds 6 reactions and 7 genes.
The model file names no subsystems; reactions are grouped by the subsystem or pathway that their identifiers have in BiGG, VMH, KEGG or MetaCyc, so a group may be only a fragment of its pathway.

1. S-adenosylmethioninamine:spermidine 3-aminopropyltransferase, EC 2.5.1.16, 2.5.1.22
   5-Methylthioadenosine + H+ + Spermine <=> S-Adenosylmethioninamine + Spermidine  (chloroplast)
   Genes: maker_Scaffold_369-snap-gene-0.129

2. spermidine dehydrogenase
   H2O + O2 + Spermidine => 1,3-Diaminopropane + 4-Aminobutanal + Hydrogen peroxide  (chloroplast)
   Genes: maker_Scaffold_65-snap-gene-0.312

3. primary-amine oxidase
   1,3-Diaminopropane + H2O + O2 => beta-Aminopropion aldehyde + Hydrogen peroxide + Ammonium  (chloroplast)
   Genes: maker_Scaffold_243-augustus-gene-0.221

4. 3-aminopropanal:NAD+ oxidoreductase
   beta-Aminopropion aldehyde + H2O + NAD+ => beta-Alanine + 2 H+ + NADH  (chloroplast)
   Genes: genemark_Scaffold_1312-abinit-gene-0.9 or maker_Scaffold_609-augustus-gene-0.65

5. beta-Alanine dipeptidase, EC 3.4.13.20, 3.4.13.5
   Anserine + H2O => beta-Alanine + N(pai)-Methyl-L-histidine  (cytoplasm)
   Genes: maker_Scaffold_214-augustus-gene-0.284

6. Histidine dipeptidase
   L-Carnosine + H2O => beta-Alanine + L-Histidine  (chloroplast)
   Genes: maker_Scaffold_20-augustus-gene-0.58

Genes: genemark_Scaffold_1312-abinit-gene-0.9, maker_Scaffold_609-augustus-gene-0.65, maker_Scaffold_369-snap-gene-0.129, maker_Scaffold_214-augustus-gene-0.284, maker_Scaffold_20-augustus-gene-0.58, maker_Scaffold_243-augustus-gene-0.221, maker_Scaffold_65-snap-gene-0.312